# 2-Oxocarboxylic acid metabolism - Spiroplasma gladiatoris
KEGG pathway sgq01210
Organism: Spiroplasma gladiatoris (Prokaryotes > Bacteria > Mycoplasmatota > Spiroplasma)
Projected from a reference pathway through KEGG orthologs, so not all of it need apply to this organism.
Only part of this genome's gene assignments is listed here.
Class: Pathway map

2-Oxocarboxylic acids, also called 2-oxo acids and alpha-keto acids, are the most elementary set of metabolites that includes pyruvate (2-oxopropanoate), 2-oxobutanoate, oxaloacetate (2-oxosuccinate) and 2-oxoglutarate. This diagram illustrates the architecture of chain extension and modification reaction modules for 2-oxocarboxylic acids. The chain extension module RM001 is a tricarboxylic pathway where acetyl-CoA derived carbon is used to extend the chain length by one. The chain modification modules RM002 (including RM032) and RM033, together with a reductive amination step (RC00006 or RC00036), generate basic and branched-chain amino acids, respectively. The modification module RM030 is used in the biosynthesis of glucosinolates, a class of plant secondary metabolites, for conversion to oxime followed by addition of thio-glucose moiety. Furthermore, the chain extension from 2-oxoadipate to 2-oxosuberate is followed by coenzyme B biosynthesis in methonogenic archaea.

Reactions:
  2-Oxoglutarate => Succinyl-CoA. 2-Oxoglutarate + CoA + NAD+ <=> Succinyl-CoA + CO2 + NADH + H+ (R08549, EC 1.2.1.105). Catalysed by dihydrolipoyl dehydrogenase: pdhD (SGLAD_v1c05540).
  2-Oxoadipate => Glutaryl-CoA. 2-Oxoadipate + CoA + NAD+ <=> Glutaryl-CoA + CO2 + NADH + H+ (R01933, EC 1.2.1.-). Catalysed by dihydrolipoyl dehydrogenase: pdhD.
  Pyruvate => Acetyl-CoA. Pyruvate + CoA + NAD+ <=> Acetyl-CoA + CO2 + NADH + H+ (R00209, EC 1.2.1.104). Catalysed by pyruvate dehydrogenase E1 component subunit alpha: pdhA (SGLAD_v1c05570); pyruvate dehydrogenase E1 component subunit beta: pdhB (SGLAD_v1c05560); dihydrolipoyl dehydrogenase: pdhD; pyruvate dehydrogenase E2 component (dihydrolipoyllysine-residue acetyltransferase): pdhC (SGLAD_v1c05550).
  3-Methyl-2-oxobutanoic acid => 2-Methylpropanoyl-CoA. 3-Methyl-2-oxobutanoic acid + CoA + NAD+ <=> 2-Methylpropanoyl-CoA + CO2 + NADH + H+ (R01210, EC 1.2.1.25). Catalysed by dihydrolipoyl dehydrogenase: pdhD.
  (S)-3-Methyl-2-oxopentanoic acid => (S)-2-Methylbutanoyl-CoA. (S)-3-Methyl-2-oxopentanoic acid + CoA + NAD+ <=> (S)-2-Methylbutanoyl-CoA + CO2 + NADH + H+ (R03171, EC 1.2.1.25). Catalysed by dihydrolipoyl dehydrogenase: pdhD.
  4-Methyl-2-oxopentanoate => 3-Methylbutanoyl-CoA. 4-Methyl-2-oxopentanoate + CoA + NAD+ <=> 3-Methylbutanoyl-CoA + CO2 + NADH + H+ (R01651, EC 1.2.1.25). Catalysed by dihydrolipoyl dehydrogenase: pdhD.

Modules complete in this genome:
  Pyruvate oxidation, pyruvate => acetyl-CoA (M00307)
